Cardiolipin Biosynthesis CL(11:0/14:0/i-22:0/a-25:0) (PW185997)

Organism: Homo sapiens
Category: Metabolic

Summary
Cardiolipin (CL) is an important component of the inner mitochondrial membrane where it constitutes about 20% of the total lipid composition. It is essential for the optimal function of numerous enzymes that are involved in mitochondrial energy metabolism (Wikipedia). Cardiolipin biosynthesis occurs mainly in the mitochondria, but there also exists an alternative synthesis route for CDP-diacylglycerol that takes place in the endoplasmic reticulum. This second route may supplement this pathway. All membrane-localized enzymes are coloured dark green in the image. First, dihydroxyacetone phosphate (or glycerone phosphate) from glycolysis is used by the cytosolic enzyme glycerol-3-phosphate dehydrogenase [NAD(+)] to synthesize sn-glycerol 3-phosphate. Second, the mitochondrial outer membrane enzyme glycerol-3-phosphate acyltransferase esterifies an acyl-group to the sn-1 position of sn-glycerol 3-phosphate to form 1-acyl-sn-glycerol 3-phosphate (lysophosphatidic acid or LPA). Third, the enzyme 1-acyl-sn-glycerol-3-phosphate acyltransferase converts LPA into phosphatidic acid (PA or 1,2-diacyl-sn-glycerol 3-phosphate) by esterifying an acyl-group to the sn-2 position of the glycerol backbone. PA is then transferred to the inner mitochondrial membrane to continue cardiolipin synthesis. Fourth, magnesium-dependent phosphatidate cytidylyltransferase catalyzes the conversion of PA into CDP-diacylglycerol. Fifth, CDP-diacylglycerol--glycerol-3-phosphate 3-phosphatidyltransferase synthesizes phosphatidylglycerophosphate (PGP). Sixth, phosphatidylglycerophosphatase and protein-tyrosine phosphatase dephosphorylates PGP to form phosphatidylglycerol (PG). Last, cardiolipin synthase catalyzes the synthesis of cardiolipin by transferring a phosphatidyl group from a second CDP-diacylglycerol to PG. It requires a divalent metal cation cofactor.

Proteins
Glycerol-3-phosphate dehydrogenase [NAD(+)], cytoplasmic (GPD1, P21695); 1-Acyl-sn-glycerol-3-phosphate acyltransferase epsilon (AGPAT5, Q9NUQ2); Phosphatidate cytidylyltransferase 2 (CDS2, O95674); CDP-diacylglycerol--glycerol-3-phosphate 3-phosphatidyltransferase, mitochondrial (PGS1, Q32NB8); Phosphatidylglycerophosphatase and protein-tyrosine phosphatase 1 (PTPMT1, Q8WUK0); Cardiolipin synthase (CRLS1, Q9UJA2); Glycerol-3-phosphate acyltransferase

Genes in the diagram
GPAM

Metabolites
CDP-DG(i-22:0/a-25:0); Coenzyme A; Cytidine monophosphate; Cytidine triphosphate; Dihydroxyacetone phosphate; Glycerol 3-phosphate; Hydrogen Ion; NAD; NADH; PG(16:0/16:0); Phosphate; Pyrophosphate; Tetradecanoyl-CoA ; Undecanoyl-CoA; Water

Reactions among these elements
1. Dihydroxyacetone phosphate + NADH => Glycerol 3-phosphate + NAD; enzyme: Glycerol-3-phosphate dehydrogenase [NAD(+)], cytoplasmic (GPD1)

References
PMID 16678169, PMID 21173190, PMID 22409430, PMID 18238778, PMID 16460752